De Novo Triacylglycerol Biosynthesis TG(i-21:0/8:0/21:0) (PW150001)

Organism: Mus musculus
Category: Metabolic
Propagated by homology from PW041970

Summary:
A triglyceride (TG, triacylglycerol, TAG, or triacylglyceride) is an ester derived from glycerol and three fatty acids. Triglycerides are the main constituents of body fat in humans and other animals, as well as vegetable fat. They are also present in the blood to enable the bidirectional transference of adipose fat and blood glucose from the liver, and are a major component of human skin oils. (Wikipedia) De novo biosynthesis of triglycerides is also known as the phosphatidic acid pathway, and it is mainly associated with the liver and adipose tissue. All membrane-localized enzymes are coloured dark green in the image. First, dihydroxyacetone phosphate (or glycerone phosphate) from glycolysis is used by the cytosolic enzyme glycerol-3-phosphate dehydrogenase [NAD(+)] to synthesize sn-glycerol 3-phosphate. Second, the mitochondrial outer membrane enzyme glycerol-3-phosphate acyltransferase esterifies an acyl-group to the sn-1 position of sn-glycerol 3-phosphate to form 1-acyl-sn-glycerol 3-phosphate (lysophosphatidic acid or LPA). The next three steps are localized to the endoplasmic reticulum membrane. The enzyme 1-acyl-sn-glycerol-3-phosphate acyltransferase converts LPA into phosphatidic acid (1,2-diacyl-sn-glycerol 3-phosphate) by esterifying an acyl-group to the sn-2 position of the glycerol backbone. Next, magnesium-dependent phosphatidate phosphatase catalyzes the conversion of phosphatidic acid into diacylglycerol. Last, the enzyme diacylglycerol O-acyltransferase synthesizes triacylglycerol from diacylglycerol and a fatty acyl-CoA.

Reactions among these elements:
1. Dihydroxyacetone phosphate + NADH => Glycerol 3-phosphate + NAD; catalysed by Glycerol-3-phosphate dehydrogenase [NAD(+)], cytoplasmic (Gpd1)
2. Isoheneicosanoyl-CoA + Glycerol 3-phosphate => Coenzyme A + LysoPA(i-21:0/0:0); catalysed by Glycerol-3-phosphate acyltransferase (Gpam)
3. LysoPA(i-21:0/0:0) + Octanoyl-CoA => Coenzyme A + PA(i-21:0/8:0); catalysed by 1-Acyl-sn-glycerol-3-phosphate acyltransferase
4. PA(i-21:0/8:0) + Water => DG(i-21:0/8:0/0:0) + Phosphate; catalysed by Phosphatidate phosphatase
5. DG(i-21:0/8:0/0:0) + Heneicosanoyl-CoA => TG(i-21:0/8:0/21:0) + Coenzyme A; catalysed by Diacylglycerol O-acyltransferase

Proteins:
Glycerol-3-phosphate dehydrogenase [NAD(+)], cytoplasmic (Gpd1, P13707)

Metabolites:
Coenzyme A; DG(i-21:0/8:0/0:0); Dihydroxyacetone phosphate; Glycerol 3-phosphate; Heneicosanoyl-CoA; Hydrogen Ion; Isoheneicosanoyl-CoA; LysoPA(i-21:0/0:0); NAD; NADH; Octanoyl-CoA; PA(i-21:0/8:0); Phosphate; TG(i-21:0/8:0/21:0); Water